One subsystem of AGORA2 Helicobacter pylori NAK7, a genome-scale metabolic model of Helicobacter pylori NAK7, version 2.01: 3 reactions and 8 genes.
Reactions are grouped by the subsystem they have in other AGORA2 strains.

- 2 H+ + 2 superoxide → Hydrogen peroxide + O2 in the cytoplasm. Superoxide Dismutase (EC 1.15.1.1), encoded by WP_000494601.1 or H047_RS0105830.
- Hydrogen peroxide + Reduced thioredoxin → 2 H2O + Oxidized thioredoxin in the cytoplasm. hydrogen peroxide reductase (thioredoxin) (EC 1.11.1.7), encoded by H047_RS0104110 or H047_RS0102010.
- 2 Hydrogen peroxide → 2 H2O + O2 in the cytoplasm. Hydrogen-Peroxide:Hydrogen-Peroxide Oxidoreductase Ec:1.11.1.6, encoded by WP_024112372.1 or H047_RS0100020 or H047_RS0104380 or WP_024111724.1 or WP_024111724.1 or H047_RS0100020 or H047_RS0104380 or WP_024112372.1.

Genes: WP_000494601.1, H047_RS0105830, H047_RS0104110, H047_RS0102010, WP_024112372.1, H047_RS0100020, H047_RS0104380, WP_024111724.1

Subsystem: ROS detoxification